128 (SBRG/bigg_models): Cell Envelope Biosynthesis
Organism: an organism or community that the file does not name
135 reactions and 54 genes.

- NADPH + H+ + Acetoacetyl-ACP <=> NADP+ + (3R)-3-Hydroxyacyl-[acyl-carrier protein] in the cytosol. 3-oxoacyl-[acyl-carrier-protein] reductase (n-C4:0) (EC 1.1.1.100), encoded by ECDH10B_1165.
- (3R)-3-Hydroxyacyl-[acyl-carrier protein] => But-2-enoyl-[acyl-carrier protein] + H2O in the cytosol. 3-hydroxyacyl-[acyl-carrier-protein] dehydratase (n-C4:0) (EC 4.2.1.58), encoded by ECDH10B_1024 or ECDH10B_0160.
- H+ + But-2-enoyl-[acyl-carrier protein] + NADH => NAD+ + Butyryl-ACP (n-C4:0ACP) in the cytosol. Enoyl-[acyl-carrier-protein] reductase (NADH) (n-C4:0) (EC 2.3.1.-), encoded by ECDH10B_1405.
- H+ + Butyryl-ACP (n-C4:0ACP) + Malonyl-[acyl-carrier protein] => acyl carrier protein + 3-Oxohexanoyl-[acyl-carrier protein] + CO2 in the cytosol. 3-oxoacyl-[acyl-carrier-protein] synthase (n-C6:0) (EC 2.3.1.86), encoded by ECDH10B_1167 or ECDH10B_2485.
- NADPH + 3-Oxohexanoyl-[acyl-carrier protein] + H+ <=> NADP+ + (R)-3-Hydroxyhexanoyl-[acyl-carrier protein] in the cytosol. 3-oxoacyl-[acyl-carrier-protein] reductase (n-C6:0) (EC 1.1.1.100, 2.3.1.-, 2.3.1.85), encoded by ECDH10B_1165.
- (R)-3-Hydroxyhexanoyl-[acyl-carrier protein] => trans-Hex-2-enoyl-[acyl-carrier protein] + H2O in the cytosol. 3-hydroxyacyl-[acyl-carrier-protein] dehydratase (n-C6:0) (EC 2.3.1.-, 2.3.1.85, 2.3.1.86), encoded by ECDH10B_1024 or ECDH10B_0160.
- trans-Hex-2-enoyl-[acyl-carrier protein] + NADH + H+ => Hexanoyl-ACP (n-C6:0ACP) + NAD+ in the cytosol. Enoyl-[acyl-carrier-protein] reductase (NADH) (n-C6:0) (EC 2.3.1.-), encoded by ECDH10B_1405.
- Hexanoyl-ACP (n-C6:0ACP) + H+ + Malonyl-[acyl-carrier protein] => 3-Oxooctanoyl-[acyl-carrier protein] + CO2 + acyl carrier protein in the cytosol. 3-oxoacyl-[acyl-carrier-protein] synthase (n-C8:0) (EC 2.3.1.86), encoded by ECDH10B_2485 or ECDH10B_1167.
- 3-Oxooctanoyl-[acyl-carrier protein] + NADPH + H+ <=> NADP+ + (R)-3-Hydroxyoctanoyl-[acyl-carrier protein] in the cytosol. 3-oxoacyl-[acyl-carrier-protein] reductase (n-C8:0) (EC 1.1.1.100, 2.3.1.-, 2.3.1.85), encoded by ECDH10B_1165.
- (R)-3-Hydroxyoctanoyl-[acyl-carrier protein] => H2O + trans-Oct-2-enoyl-[acyl-carrier protein] in the cytosol. 3-hydroxyacyl-[acyl-carrier-protein] dehydratase (n-C8:0) (EC 2.3.1.-, 2.3.1.85, 2.3.1.86), encoded by ECDH10B_1024 or ECDH10B_0160.
- trans-Oct-2-enoyl-[acyl-carrier protein] + H+ + NADH => NAD+ + Octanoyl-ACP (n-C8:0ACP) in the cytosol. Enoyl-[acyl-carrier-protein] reductase (NADH) (n-C8:0) (EC 2.3.1.-), encoded by ECDH10B_1405.
- H+ + Octanoyl-ACP (n-C8:0ACP) + Malonyl-[acyl-carrier protein] => 3-Oxodecanoyl-[acyl-carrier protein] + acyl carrier protein + CO2 in the cytosol. 3-oxoacyl-[acyl-carrier-protein] synthase (n-C10:0) (EC 2.3.1.86), encoded by ECDH10B_2485 or ECDH10B_1167.
- 3-Oxodecanoyl-[acyl-carrier protein] + NADPH + H+ <=> NADP+ + (R)-3-Hydroxydecanoyl-[acyl-carrier protein] in the cytosol. 3-oxoacyl-[acyl-carrier-protein] reductase (n-C10:0) (EC 1.1.1.100, 2.3.1.-, 2.3.1.85), encoded by ECDH10B_1165.
- (R)-3-Hydroxydecanoyl-[acyl-carrier protein] => trans-Dec-2-enoyl-[acyl-carrier protein] + H2O in the cytosol. 3-hydroxyacyl-[acyl-carrier-protein] dehydratase (n-C10:0) (EC 2.3.1.-, 2.3.1.85, 2.3.1.86), encoded by ECDH10B_1024 or ECDH10B_0160.
- trans-Dec-2-enoyl-[acyl-carrier protein] + H+ + NADH => Decanoyl-ACP (n-C10:0ACP) + NAD+ in the cytosol. Enoyl-[acyl-carrier-protein] reductase (NADH) (n-C10:0) (EC 2.3.1.-), encoded by ECDH10B_1405.
- H+ + Decanoyl-ACP (n-C10:0ACP) + Malonyl-[acyl-carrier protein] => acyl carrier protein + CO2 + 3-Oxododecanoyl-[acyl-carrier protein] in the cytosol. 3-oxoacyl-[acyl-carrier-protein] synthase (n-C12:0) (EC 2.3.1.86), encoded by ECDH10B_1167 or ECDH10B_2485.
- NADPH + 3-Oxododecanoyl-[acyl-carrier protein] + H+ <=> NADP+ + (R)-3-Hydroxydodecanoyl-[acyl-carrier protein] in the cytosol. 3-oxoacyl-[acyl-carrier-protein] reductase (n-C12:0) (EC 1.1.1.100, 2.3.1.-, 2.3.1.85), encoded by ECDH10B_1165.
- (R)-3-Hydroxydodecanoyl-[acyl-carrier protein] => trans-Dodec-2-enoyl-[acyl-carrier protein] + H2O in the cytosol. 3-hydroxyacyl-[acyl-carrier-protein] dehydratase (n-C12:0) (EC 2.3.1.-, 2.3.1.85, 2.3.1.86), encoded by ECDH10B_0160 or ECDH10B_1024.
- NADH + H+ + trans-Dodec-2-enoyl-[acyl-carrier protein] => NAD+ + Dodecanoyl-ACP (n-C12:0ACP) in the cytosol. Enoyl-[acyl-carrier-protein] reductase (NADH) (n-C12:0) (EC 2.3.1.-), encoded by ECDH10B_1405.
- H+ + Dodecanoyl-ACP (n-C12:0ACP) + Malonyl-[acyl-carrier protein] => 3-Oxotetradecanoyl-[acyl-carrier protein] + CO2 + acyl carrier protein in the cytosol. 3-oxoacyl-[acyl-carrier-protein] synthase (n-C14:0) (EC 2.3.1.86), encoded by ECDH10B_2485 or ECDH10B_1167.
- NADPH + 3-Oxotetradecanoyl-[acyl-carrier protein] + H+ <=> (R)-3-Hydroxytetradecanoyl-[acyl-carrier protein] + NADP+ in the cytosol. 3-oxoacyl-[acyl-carrier-protein] reductase (n-C14:0) (EC 1.1.1.100, 2.3.1.-, 2.3.1.85), encoded by ECDH10B_1165.
- (R)-3-Hydroxytetradecanoyl-[acyl-carrier protein] => H2O + trans-Tetradec-2-enoyl-[acyl-carrier protein] in the cytosol. 3-hydroxyacyl-[acyl-carrier-protein] dehydratase (n-C14:0) (EC 2.3.1.-, 2.3.1.85, 2.3.1.86), encoded by ECDH10B_1024 or ECDH10B_0160.
- trans-Tetradec-2-enoyl-[acyl-carrier protein] + H+ + NADH => Myristoyl-ACP (n-C14:0ACP) + NAD+ in the cytosol. Enoyl-[acyl-carrier-protein] reductase (NADH) (n-C14:0) (EC 2.3.1.-), encoded by ECDH10B_1405.
- H+ + Myristoyl-ACP (n-C14:0ACP) + Malonyl-[acyl-carrier protein] => 3-Oxohexadecanoyl-[acyl-carrier protein] + CO2 + acyl carrier protein in the cytosol. 3-oxoacyl-[acyl-carrier-protein] synthase (n-C16:0) (EC 2.3.1.86), encoded by ECDH10B_2485 or ECDH10B_1167.
- NADPH + 3-Oxohexadecanoyl-[acyl-carrier protein] + H+ <=> NADP+ + R-3-hydroxypalmitoyl-[acyl-carrier protein] in the cytosol. 3-oxoacyl-[acyl-carrier-protein] reductase (n-C16:0) (EC 1.1.1.100, 2.3.1.-, 2.3.1.85), encoded by ECDH10B_1165.
- R-3-hydroxypalmitoyl-[acyl-carrier protein] => H2O + trans-Hexadec-2-enoyl-[acyl-carrier protein] in the cytosol. 3-hydroxyacyl-[acyl-carrier-protein] dehydratase (n-C16:0) (EC 2.3.1.-, 2.3.1.85, 2.3.1.86), encoded by ECDH10B_1024 or ECDH10B_0160.
- H+ + NADH + trans-Hexadec-2-enoyl-[acyl-carrier protein] => NAD+ + Palmitoyl-ACP (n-C16:0ACP) in the cytosol. Enoyl-[acyl-carrier-protein] reductase (NADH) (n-C16:0) (EC 1.3.1.9), encoded by ECDH10B_1405.
- H+ + Palmitoyl-ACP (n-C16:0ACP) + Malonyl-[acyl-carrier protein] => 3-Oxooctadecanoyl-[acyl-carrier protein] + acyl carrier protein + CO2 in the cytosol. 3-oxoacyl-[acyl-carrier-protein] synthase (n-C18:0) (EC 2.3.1.41), encoded by ECDH10B_1167 or ECDH10B_2485.
- 3-Oxooctadecanoyl-[acyl-carrier protein] + NADPH + H+ <=> NADP+ + (R)-3-Hydroxyoctadecanoyl-[acyl-carrier protein] in the cytosol. 3-oxoacyl-[acyl-carrier-protein] reductase (n-C18:0) (EC 1.1.1.100), encoded by ECDH10B_1165.
- (R)-3-Hydroxyoctadecanoyl-[acyl-carrier protein] => trans-octadec-2-enoyl-[acyl-carrier protein] + H2O in the cytosol. 3-hydroxyacyl-[acyl-carrier-protein] dehydratase (n-C18:0) (EC 2.3.1.-, 4.2.1.-, 4.2.1.61), encoded by ECDH10B_1024 or ECDH10B_0160.
- trans-octadec-2-enoyl-[acyl-carrier protein] + H+ + NADH => NAD+ + Octadecanoyl-ACP (n-C18:0ACP) in the cytosol. Enoyl-[acyl-carrier-protein] reductase (NADH) (n-C18:0) (EC 1.3.1.9), encoded by ECDH10B_1405.
- NADPH + trans-octadec-2-enoyl-[acyl-carrier protein] + H+ => NADP+ + Octadecanoyl-ACP (n-C18:0ACP) in the cytosol. Enoyl-[acyl-carrier-protein] reductase (NADPH) (n-C18:0) (EC 1.3.1.10), encoded by ECDH10B_1405.
- acyl carrier protein + tetradecanoate (n-C14:0) + ATP => Myristoyl-ACP (n-C14:0ACP) + Diphosphate + AMP in the cytosol. Acyl-[acyl-carrier-protein] synthetase (n-C14:0) (EC 6.2.1.20), encoded by ECDH10B_3006 and ECDH10B_1166.
- Myristoyl-ACP (n-C14:0ACP) + H2O => H+ + acyl carrier protein + tetradecanoate (n-C14:0) in the cytosol. Fatty-acyl-ACP hydrolase (EC 3.1.2.14), encoded by ECDH10B_0360.
- tetradecenoate (n-C14:1) + acyl carrier protein + ATP => cis-tetradec-7-enoyl-[acyl-carrier protein] (n-C14:1) + AMP + Diphosphate in the cytosol. Acyl-[acyl-carrier-protein] synthetase  (n-C14:1) (EC 6.2.1.20), encoded by ECDH10B_3006 and ECDH10B_1166.
- cis-tetradec-7-enoyl-[acyl-carrier protein] (n-C14:1) + Malonyl-[acyl-carrier protein] + H+ => 3-oxo-cis-palm-9-eoyl-[acyl-carrier protein] + CO2 + acyl carrier protein in the cytosol. 3-oxoacyl-[acyl-carrier-protein] synthase (n-C16:1) (EC 2.3.1.41), encoded by ECDH10B_2485.
- 3-oxo-cis-palm-9-eoyl-[acyl-carrier protein] + NADPH + H+ => NADP+ + (R)-3-hydroxy-cis-palm-9-eoyl-[acyl-carrier protein] in the cytosol. 3-oxoacyl-[acyl-carrier-protein] reductase (n-C16:1) (EC 1.1.1.100), encoded by ECDH10B_1165.
- (R)-3-hydroxy-cis-palm-9-eoyl-[acyl-carrier protein] => trans-3-cis-9-palmitoleoyl-[acyl-carrier protein] + H2O in the cytosol. 3-hydroxyacyl-[acyl-carrier-protein] dehydratase (n-C16:1) (EC 4.2.1.61), encoded by ECDH10B_0160 or ECDH10B_1024.
- trans-3-cis-9-palmitoleoyl-[acyl-carrier protein] + H+ + NADH => NAD+ + cis-hexadec-9-enoyl-[acyl-carrier protein] (n-C16:1) in the cytosol. Enoyl-[acyl-carrier-protein] reductase (NADH) (n-C16:1) (EC 1.3.1.9), encoded by ECDH10B_1405.
- cis-hexadec-9-enoyl-[acyl-carrier protein] (n-C16:1) + Malonyl-[acyl-carrier protein] + H+ => 3-oxo-cis-vacc-11-enoyl-[acyl-carrier protein] + CO2 + acyl carrier protein in the cytosol. 3-oxoacyl-[acyl-carrier-protein] synthase (n-C18:1) (EC 2.3.1.179), encoded by ECDH10B_1167.
- 3-oxo-cis-vacc-11-enoyl-[acyl-carrier protein] + NADPH + H+ => (R)-3-hydroxy-cis-vacc-11-enoyl-[acyl-carrier protein] + NADP+ in the cytosol. 3-oxoacyl-[acyl-carrier-protein] reductase (n-C18:1) (EC 1.1.1.100), encoded by ECDH10B_1165.
- (R)-3-hydroxy-cis-vacc-11-enoyl-[acyl-carrier protein] => trans-3-cis-11-vacceoyl-[acyl-carrier protein] + H2O in the cytosol. 3-hydroxyacyl-[acyl-carrier-protein] dehydratase (n-C18:1) (EC 4.2.1.61), encoded by ECDH10B_1024 or ECDH10B_0160.
- trans-3-cis-11-vacceoyl-[acyl-carrier protein] + H+ + NADH => cis-octadec-11-enoyl-[acyl-carrier protein] (n-C18:1) + NAD+ in the cytosol. Enoyl-[acyl-carrier-protein] reductase (NADH) (n-C18:1) (EC 1.3.1.9), encoded by ECDH10B_1405.
- NADPH + H+ + trans-3-cis-11-vacceoyl-[acyl-carrier protein] => cis-octadec-11-enoyl-[acyl-carrier protein] (n-C18:1) + NADP+ in the cytosol. Enoyl-[acyl-carrier-protein] reductase (NADPH) (n-C18:1) (EC 1.3.1.10), encoded by ECDH10B_1405.
- Hexadecanoate (n-C16:0) + acyl carrier protein + ATP => Diphosphate + Palmitoyl-ACP (n-C16:0ACP) + AMP in the cytosol. Acyl-[acyl-carrier-protein] synthetase  (n-C16:0) (EC 6.2.1.20), encoded by ECDH10B_3006 and ECDH10B_1166.
- Palmitoyl-ACP (n-C16:0ACP) + H2O => acyl carrier protein + Hexadecanoate (n-C16:0) + H+ in the cytosol. Fatty-acyl-ACP hydrolase (EC 3.1.2.14), encoded by ECDH10B_0360.
- Hexadecenoate (n-C16:1) + acyl carrier protein + ATP => Diphosphate + cis-hexadec-9-enoyl-[acyl-carrier protein] (n-C16:1) + AMP in the cytosol. Acyl-[acyl-carrier-protein] synthetase  (n-C16:1), encoded by ECDH10B_3006 and ECDH10B_1166.
- cis-hexadec-9-enoyl-[acyl-carrier protein] (n-C16:1) + H2O => Hexadecenoate (n-C16:1) + acyl carrier protein + H+ in the cytosol. Fatty-acyl-ACP hydrolase (EC 3.1.2.14), encoded by ECDH10B_0360.
- octadecenoate (n-C18:1) + ATP + acyl carrier protein => cis-octadec-11-enoyl-[acyl-carrier protein] (n-C18:1) + Diphosphate + AMP in the cytosol. Acyl-[acyl-carrier-protein] synthetase  (n-C18:1), encoded by ECDH10B_3006 and ECDH10B_1166.
- octadecanoate (n-C18:0) + acyl carrier protein + ATP => Diphosphate + AMP + Octadecanoyl-ACP (n-C18:0ACP) in the cytosol. Acyl-[acyl-carrier-protein] synthetase  (n-C18:0) (EC 6.2.1.20), encoded by ECDH10B_3006 and ECDH10B_1166.
- Dodecanoate (n-C12:0) + ATP + acyl carrier protein => Dodecanoyl-ACP (n-C12:0ACP) + AMP + Diphosphate in the cytosol. Acyl-[acyl-carrier-protein] synthetase  (n-C12:0) (EC 6.2.1.), encoded by ECDH10B_3006 and ECDH10B_1166.
- Dodecanoyl-ACP (n-C12:0ACP) + H2O => H+ + Dodecanoate (n-C12:0) + acyl carrier protein in the cytosol. Fatty-acyl-ACP hydrolase (EC 3.1.2.21), encoded by ECDH10B_0360.
- Decanoate (n-C10:0) + acyl carrier protein + ATP => Diphosphate + Decanoyl-ACP (n-C10:0ACP) + AMP in the cytosol. Acyl-[acyl-carrier-protein] synthetase  (n-C10:0) (EC 6.2.1.20), encoded by ECDH10B_3006 and ECDH10B_1166.
- Decanoyl-ACP (n-C10:0ACP) + H2O => Decanoate (n-C10:0) + H+ + acyl carrier protein in the cytosol. Fatty-acyl-ACP hydrolase (EC 3.1.2.21), encoded by ECDH10B_0360.
- ATP + octanoate (n-C8:0) + acyl carrier protein => Diphosphate + Octanoyl-ACP (n-C8:0ACP) + AMP in the cytosol. Acyl-[acyl-carrier-protein] synthetase  (n-C8:0) (EC 6.2.1.), encoded by ECDH10B_3006 and ECDH10B_1166.
- Octanoyl-ACP (n-C8:0ACP) + H2O => octanoate (n-C8:0) + acyl carrier protein + H+ in the cytosol. Fatty-acyl-ACP hydrolase (EC 3.1.2.21), encoded by ECDH10B_0360.
- NADPH + H+ + trans-3-cis-9-palmitoleoyl-[acyl-carrier protein] => NADP+ + cis-hexadec-9-enoyl-[acyl-carrier protein] (n-C16:1) in the cytosol. Enoyl-[acyl-carrier-protein] reductase (NADPH) (n-C16:1) (EC 1.3.1.10), encoded by ECDH10B_1405.
- cis-tetradec-7-enoyl-[acyl-carrier protein] (n-C14:1) + H2O => tetradecenoate (n-C14:1) + acyl carrier protein + H+ in the cytosol. Fatty-acyl-ACP hydrolase (EC 3.1.2.14), encoded by ECDH10B_0360.
- trans-Hexadec-2-enoyl-[acyl-carrier protein] + NADPH + H+ => NADP+ + Palmitoyl-ACP (n-C16:0ACP) in the cytosol. Enoyl-[acyl-carrier-protein] reductase (NADPH) (n-C16:0) (EC 1.3.1.10), encoded by ECDH10B_1405.
- trans-Tetradec-2-enoyl-[acyl-carrier protein] + NADPH + H+ => Myristoyl-ACP (n-C14:0ACP) + NADP+ in the cytosol. Enoyl-[acyl-carrier-protein] reductase (NADPH) (n-C14:0) (EC 2.3.1.86), encoded by ECDH10B_1405.
- NADPH + trans-Dodec-2-enoyl-[acyl-carrier protein] + H+ => NADP+ + Dodecanoyl-ACP (n-C12:0ACP) in the cytosol. Enoyl-[acyl-carrier-protein] reductase (NADPH) (n-C12:0) (EC 2.3.1.86), encoded by ECDH10B_1405.
- trans-Dec-2-enoyl-[acyl-carrier protein] + NADPH + H+ => Decanoyl-ACP (n-C10:0ACP) + NADP+ in the cytosol. Enoyl-[acyl-carrier-protein] reductase (NADPH) (n-C10:0) (EC 2.3.1.86), encoded by ECDH10B_1405.
- trans-Dec-2-enoyl-[acyl-carrier protein] <=> cis-dec-3-enoyl-[acyl-carrier protein] (n-C10:1) in the cytosol. Trans-2-decenoyl-ACP isomerase, encoded by ECDH10B_1024.
- cis-dec-3-enoyl-[acyl-carrier protein] (n-C10:1) + Malonyl-[acyl-carrier protein] + H+ => 3-oxo-cis-dodec-5-enoyl-[acyl-carrier protein] + CO2 + acyl carrier protein in the cytosol. 3-oxoacyl-[acyl-carrier-protein] synthase (n-C12:1) (EC 2.3.1.41), encoded by ECDH10B_2485.
- 3-oxo-cis-dodec-5-enoyl-[acyl-carrier protein] + NADPH + H+ => NADP+ + (R)-3-hydroxy-cis-dodec-5-enoyl-[acyl-carrier protein] in the cytosol. 3-oxoacyl-[acyl-carrier-protein] reductase (n-C12:1) (EC 1.1.1.100), encoded by ECDH10B_1165.
- (R)-3-hydroxy-cis-dodec-5-enoyl-[acyl-carrier protein] => H2O + trans-3-cis-5-dodecenoyl-[acyl-carrier protein] in the cytosol. 3-hydroxyacyl-[acyl-carrier-protein] dehydratase (n-C12:1) (EC 4.2.1.61), encoded by ECDH10B_0160 or ECDH10B_1024.
- trans-3-cis-5-dodecenoyl-[acyl-carrier protein] + H+ + NADH => cis-dodec-5-enoyl-[acyl-carrier protein] (n-C12:1) + NAD+ in the cytosol. Enoyl-[acyl-carrier-protein] reductase (NADH) (n-C12:1) (EC 1.3.1.9), encoded by ECDH10B_1405.
- H+ + cis-dodec-5-enoyl-[acyl-carrier protein] (n-C12:1) + Malonyl-[acyl-carrier protein] => CO2 + acyl carrier protein + 3-oxo-cis-myristol-7-eoyl-[acyl-carrier protein] in the cytosol. 3-oxoacyl-[acyl-carrier-protein] synthase (n-C14:1) (EC 2.3.1.41), encoded by ECDH10B_2485.
- H+ + NADPH + 3-oxo-cis-myristol-7-eoyl-[acyl-carrier protein] => NADP+ + (R)-3-hydroxy-cis-myristol-7-eoyl-[acyl-carrier protein] in the cytosol. 3-oxoacyl-[acyl-carrier-protein] reductase (n-C14:1) (EC 1.1.1.100), encoded by ECDH10B_1165.
- (R)-3-hydroxy-cis-myristol-7-eoyl-[acyl-carrier protein] => H2O + trans-3-cis-7-myristoleoyl-[acyl-carrier protein] in the cytosol. 3-hydroxyacyl-[acyl-carrier-protein] dehydratase (n-C14:1) (EC 4.2.1.61), encoded by ECDH10B_1024 or ECDH10B_0160.
- trans-3-cis-7-myristoleoyl-[acyl-carrier protein] + NADH + H+ => cis-tetradec-7-enoyl-[acyl-carrier protein] (n-C14:1) + NAD+ in the cytosol. Enoyl-[acyl-carrier-protein] reductase (NADH) (n-C14:1) (EC 1.3.1.9), encoded by ECDH10B_1405.
- NADPH + trans-3-cis-7-myristoleoyl-[acyl-carrier protein] + H+ => cis-tetradec-7-enoyl-[acyl-carrier protein] (n-C14:1) + NADP+ in the cytosol. Enoyl-[acyl-carrier-protein] reductase (NADPH) (n-C14:1) (EC 1.3.1.10), encoded by ECDH10B_1405.
- NADPH + H+ + trans-3-cis-5-dodecenoyl-[acyl-carrier protein] => cis-dodec-5-enoyl-[acyl-carrier protein] (n-C12:1) + NADP+ in the cytosol. Enoyl-[acyl-carrier-protein] reductase (NADPH) (n-C12:1) (EC 1.3.1.10), encoded by ECDH10B_1405.
- trans-Oct-2-enoyl-[acyl-carrier protein] + NADPH + H+ => NADP+ + Octanoyl-ACP (n-C8:0ACP) in the cytosol. Enoyl-[acyl-carrier-protein] reductase (NADPH) (n-C8:0) (EC 2.3.1.86), encoded by ECDH10B_1405.
- NADPH + trans-Hex-2-enoyl-[acyl-carrier protein] + H+ => NADP+ + Hexanoyl-ACP (n-C6:0ACP) in the cytosol. Enoyl-[acyl-carrier-protein] reductase (NADPH) (n-C6:0) (EC 2.3.1.86), encoded by ECDH10B_1405.
- NADPH + H+ + But-2-enoyl-[acyl-carrier protein] => NADP+ + Butyryl-ACP (n-C4:0ACP) in the cytosol. Enoyl-[acyl-carrier-protein] reductase (NADPH) (n-C4:0) (EC 2.3.1.86), encoded by ECDH10B_1405.
- 2 D-Alanine + ATP <=> ADP + Phosphate + D-Alanyl-D-alanine + H+ in the cytosol. D-alanine-D-alanine ligase (reversible) (EC 6.3.2.4), encoded by ECDH10B_0338 or ECDH10B_0074.
- UDP-N-acetylmuramoyl-L-alanyl-D-gamma-glutamyl-meso-2,6-diaminopimelate + D-Alanyl-D-alanine + ATP => ADP + UDP-N-acetylmuramoyl-L-alanyl-D-glutamyl-meso-2,6-diaminopimeloyl-D-alanyl-D-alanine + Phosphate + H+ in the cytosol. UDP-N-acetylmuramoyl-L-alanyl-D-glutamyl-meso-2,6-diaminopimeloyl-D-alanyl-D-alanine synthetase (EC 6.3.2.10), encoded by ECDH10B_0068.
- UDP-N-acetylmuramoyl-L-alanyl-D-glutamyl-meso-2,6-diaminopimeloyl-D-alanyl-D-alanine + Undecaprenyl phosphate => UMP + Undecaprenyl-diphospho-N-acetylmuramoyl-L-alanyl-D-glutamyl-meso-2,6-diaminopimeloyl-D-alanyl-D-alanine in the cytosol. Phospho-N-acetylmuramoyl-pentapeptide-transferase (meso-2,6-diaminopimelate) (EC 2.7.8.13), encoded by ECDH10B_0069.
- Undecaprenyl-diphospho-N-acetylmuramoyl-L-alanyl-D-glutamyl-meso-2,6-diaminopimeloyl-D-alanyl-D-alanine + UDP-N-acetyl-D-glucosamine => Undecaprenyl-diphospho-N-acetylmuramoyl-(N-acetylglucosamine)-L-ala-D-glu-meso-2,6-diaminopimeloyl-D-ala-D-ala + UDP + H+ in the cytosol. UDP-N-acetylglucosamine-N-acetylmuramyl-(pentapeptide)pyrophosphoryl-undecaprenol N-acetylglucosamine transferase (EC 2.4.1.227), encoded by ECDH10B_0072.
- Ethanolamine => Ammonium + Acetaldehyde in the cytosol. Ethanolamine ammonia-lyase (EC 4.3.1.7), encoded by ECDH10B_2605 and ECDH10B_2606.
- ATP [cytosol] + CoA [cytosol] + Decanoate (n-C10:0) [periplasm] + H+ [periplasm] => Decanoyl-CoA (n-C10:0CoA) [cytosol] + H+ [cytosol] + Diphosphate [cytosol] + AMP [cytosol]. Fatty-acid-CoA ligase (decanoate transport via vectoral Co-A coupling), encoded by ECDH10B_1943 or ECDH10B_1837.
- Decanoyl-CoA (n-C10:0CoA) + H2O => Decanoate (n-C10:0) + CoA + H+ in the cytosol. Fatty-acid-CoA thioesterase (decanoate) (EC 3.1.2.2), encoded by ECDH10B_0408.
- H+ [periplasm] + Dodecanoate (n-C12:0) [periplasm] + CoA [cytosol] + ATP [cytosol] => Diphosphate [cytosol] + AMP [cytosol] + H+ [cytosol] + Dodecanoyl-CoA (n-C12:0CoA) [cytosol]. Fatty-acid-CoA ligase (dodecanoate transport via vectoral Co-A coupling), encoded by ECDH10B_1837 or ECDH10B_1943.
- Dodecanoyl-CoA (n-C12:0CoA) + H2O => Dodecanoate (n-C12:0) + CoA + H+ in the cytosol. Fatty-acid-CoA thioesterase (dodecanoate) (EC 3.1.2.2), encoded by ECDH10B_0408.
- CoA [cytosol] + H+ [periplasm] + tetradecanoate (n-C14:0) [periplasm] + ATP [cytosol] => Diphosphate [cytosol] + AMP [cytosol] + Tetradecanoyl-CoA (n-C14:0CoA) [cytosol] + H+ [cytosol]. Fatty-acid-CoA ligase (tetradecanoate transport via vectoral Co-A coupling), encoded by ECDH10B_1837 or ECDH10B_1943.
- Tetradecanoyl-CoA (n-C14:0CoA) + H2O => CoA + tetradecanoate (n-C14:0) + H+ in the cytosol. Fatty-acid-CoA thioesterase (tetradecanoate) (EC 3.1.2.2), encoded by ECDH10B_0408.
- H+ [periplasm] + tetradecenoate (n-C14:1) [periplasm] + CoA [cytosol] + ATP [cytosol] => AMP [cytosol] + Tetradecenoyl-CoA (n-C14:1CoA) [cytosol] + H+ [cytosol] + Diphosphate [cytosol]. Fatty-acid-CoA ligase (tetradecenoate transport via vectoral Co-A coupling), encoded by ECDH10B_1837 or ECDH10B_1943.
- Tetradecenoyl-CoA (n-C14:1CoA) + H2O => CoA + tetradecenoate (n-C14:1) + H+ in the cytosol. Fatty-acid-CoA thioesterase (tetradecenoate), encoded by ECDH10B_0408.
- Hexadecanoate (n-C16:0) [periplasm] + CoA [cytosol] + ATP [cytosol] + H+ [periplasm] => H+ [cytosol] + Diphosphate [cytosol] + AMP [cytosol] + Palmitoyl-CoA (n-C16:0CoA) [cytosol]. Fatty-acid-CoA ligase (hexadecanoate transport via vectoral Co-A coupling), encoded by ECDH10B_1837 or ECDH10B_1943.
- Palmitoyl-CoA (n-C16:0CoA) + H2O => CoA + H+ + Hexadecanoate (n-C16:0) in the cytosol. Fatty-acid-CoA thioesterase (hexadecanoate) (EC 3.1.2.2, 3.1.2.22), encoded by ECDH10B_0408.
- CoA [cytosol] + Hexadecenoate (n-C16:1) [periplasm] + ATP [cytosol] + H+ [periplasm] => Hexadecenoyl-CoA (n-C16:1CoA) [cytosol] + Diphosphate [cytosol] + AMP [cytosol] + H+ [cytosol]. Fatty-acid-CoA ligase (hexadecenoate transport via vectoral Co-A coupling), encoded by ECDH10B_1943 or ECDH10B_1837.
- Hexadecenoyl-CoA (n-C16:1CoA) + H2O => Hexadecenoate (n-C16:1) + CoA + H+ in the cytosol. Fatty-acid-CoA thioesterase (hexadecenoate), encoded by ECDH10B_0408.
- CoA [cytosol] + octadecanoate (n-C18:0) [periplasm] + ATP [cytosol] + H+ [periplasm] => Diphosphate [cytosol] + Stearoyl-CoA (n-C18:0CoA) [cytosol] + AMP [cytosol] + H+ [cytosol]. Fatty-acid-CoA ligase (octadecanoate transport via vectoral Co-A coupling), encoded by ECDH10B_1837 or ECDH10B_1943.
- Stearoyl-CoA (n-C18:0CoA) + H2O => CoA + H+ + octadecanoate (n-C18:0) in the cytosol. Fatty-acid-CoA thioesterase (octadecanoate) (EC 3.1.2.2), encoded by ECDH10B_0408.
- octadecenoate (n-C18:1) [periplasm] + ATP [cytosol] + CoA [cytosol] + H+ [periplasm] => Diphosphate [cytosol] + H+ [cytosol] + AMP [cytosol] + Octadecenoyl-CoA (n-C18:1CoA) [cytosol]. Fatty-acid-CoA ligase (octadecenoate transport via vectoral Co-A coupling), encoded by ECDH10B_1943 or ECDH10B_1837.
- Octadecenoyl-CoA (n-C18:1CoA) + H2O => octadecenoate (n-C18:1) + CoA + H+ in the cytosol. Fatty-acid-CoA thioesterase (octadecenoate), encoded by ECDH10B_0408.
- Hexanoate (n-C6:0) [periplasm] + CoA [cytosol] + ATP [cytosol] + H+ [periplasm] => H+ [cytosol] + Hexanoyl-CoA (n-C6:0CoA) [cytosol] + AMP [cytosol] + Diphosphate [cytosol]. Fatty-acid-CoA ligase (hexanoate transport via vectoral Co-A coupling), encoded by ECDH10B_1943 or ECDH10B_1837.
- Hexanoyl-CoA (n-C6:0CoA) + H2O => Hexanoate (n-C6:0) + CoA + H+ in the cytosol. Fatty-acid-CoA thioesterase (hexanoate), encoded by ECDH10B_0408.
- octanoate (n-C8:0) [periplasm] + ATP [cytosol] + CoA [cytosol] + H+ [periplasm] => Octanoyl-CoA (n-C8:0CoA) [cytosol] + Diphosphate [cytosol] + H+ [cytosol] + AMP [cytosol]. Fatty-acid-CoA ligase (octanoate transport via vectoral Co-A coupling), encoded by ECDH10B_1943 or ECDH10B_1837.
- Octanoyl-CoA (n-C8:0CoA) + H2O => CoA + H+ + octanoate (n-C8:0) in the cytosol. Fatty-acid-CoA thioesterase (octanoate), encoded by ECDH10B_0408.
- Acetyl-CoA + D-Glucosamine 1-phosphate => N-Acetyl-D-glucosamine 1-phosphate + CoA + H+ in the cytosol. Glucosamine-1-phosphate N-acetyltransferase (EC 2.3.1.157, 2.3.1.4), encoded by ECDH10B_3917.
- N-Acetyl-D-glucosamine 1-phosphate + UTP + H+ => Diphosphate + UDP-N-acetyl-D-glucosamine in the cytosol. UDP-N-acetylglucosamine diphosphorylase (EC 2.7.7.23), encoded by ECDH10B_3917.
- UDP-N-acetyl-D-glucosamine + Undecaprenyl phosphate => Undecaprenyl diphospho N-acetyl-glucosamine + UMP in the cytosol. UDP-N-acetylglucosamine:undecaprenylphosphate N-acetylglucosamine -1-phosphate transferase, encoded by ECDH10B_3973.
- UDP-N-acetyl-D-mannosaminouronate + Undecaprenyl diphospho N-acetyl-glucosamine => UDP + Undecaprenyl-diphospho-N-acetylglucosamine-N-acetylmannosaminuronate + H+ in the cytosol. UDP-N-acetyl-D-mannosaminuronic acid transferase (EC 2.4.1.180), encoded by ECDH10B_3984.
- dTDP-4-acetamido-4,6-dideoxy-D-galactose + Undecaprenyl-diphospho-N-acetylglucosamine-N-acetylmannosaminuronate => Undecaprenyl-diphospho N-acetylglucosamine-N-acetylmannosaminuronate-N-acetamido-4,6-dideoxy-D-galactose + H+ + dTDP in the cytosol. DTDP-N-4-acetamido-4,6-dideoxy-D-galactose transferase (EC 2.4.1.325), encoded by ECDH10B_3982.
- UDP-N-acetyl-D-glucosamine <=> UDP-N-acetyl-D-mannosamine in the cytosol. UDP-N-acetylglucosamine 2-epimerase (EC 5.1.3.14), encoded by ECDH10B_3975.
- H2O + 2 NAD+ + UDP-N-acetyl-D-mannosamine => UDP-N-acetyl-D-mannosaminouronate + 2 NADH + 3 H+ in the cytosol. UDP-N-acetyl-D-mannosamine oxidoreductase (EC 1.1.1.336), encoded by ECDH10B_3976.
- Phosphoenolpyruvate + UDP-N-acetyl-D-glucosamine => UDP-N-acetyl-3-O-(1-carboxyvinyl)-D-glucosamine + Phosphate in the cytosol. UDP-N-acetylglucosamine 1-carboxyvinyltransferase (EC 2.5.1.7), encoded by murA.
- UDP-N-acetyl-3-O-(1-carboxyvinyl)-D-glucosamine + NADPH + H+ => NADP+ + UDP-N-acetylmuramate in the cytosol. UDP-N-acetylenolpyruvoylglucosamine reductase (EC 1.3.1.98), encoded by ECDH10B_4161.
- L-Alanine + UDP-N-acetylmuramate + ATP => ADP + Phosphate + H+ + UDP-N-acetylmuramoyl-L-alanine in the cytosol. UDP-N-acetylmuramoyl-L-alanine synthetase (EC 6.3.2.8), encoded by ECDH10B_0073.
- D-Glutamate + ATP + UDP-N-acetylmuramoyl-L-alanine => UDP-N-acetylmuramoyl-L-alanyl-D-glutamate + ADP + Phosphate + H+ in the cytosol. UDP-N-acetylmuramoyl-L-alanyl-D-glutamate synthetase (EC 6.3.2.9), encoded by ECDH10B_0070.
- meso-2,6-Diaminoheptanedioate + UDP-N-acetylmuramoyl-L-alanyl-D-glutamate + ATP => ADP + H+ + Phosphate + UDP-N-acetylmuramoyl-L-alanyl-D-gamma-glutamyl-meso-2,6-diaminopimelate in the cytosol. UDP-N-acetylmuramoyl-L-alanyl-D-glutamyl-meso-2,6-diaminopimelate synthetase (EC 6.3.2.13), encoded by ECDH10B_0067.
- dTTP + H+ + D-Glucose 1-phosphate => dTDPglucose + Diphosphate in the cytosol. Glucose-1-phosphate thymidylyltransferase (EC 2.7.7.24), encoded by ECDH10B_2189 or ECDH10B_3978.
- dTDPglucose => H2O + dTDP-4-dehydro-6-deoxy-D-glucose in the cytosol. DTDPglucose 4,6-dehydratase (EC 4.2.1.46), encoded by ECDH10B_3977 or ECDH10B_2191.
- dTDP-4-dehydro-6-deoxy-D-glucose + L-Glutamate => dTDP-4-amino-4,6-dideoxy-D-galactose + 2-Oxoglutarate in the cytosol. DTDP-4-amino-4,6-dideoxy-D-glucose transaminase (EC 2.6.1.59), encoded by ECDH10B_3980.
- Acetyl-CoA + dTDP-4-amino-4,6-dideoxy-D-galactose => CoA + dTDP-4-acetamido-4,6-dideoxy-D-galactose + H+ in the cytosol. DTDP-4-amino-4,6-dideoxy-D-glucose acetyltransferase (EC 2.3.1.210), encoded by ECDH10B_3979.
- dTDP-4-dehydro-6-deoxy-D-glucose => dTDP-4-dehydro-6-deoxy-L-mannose in the cytosol. DTDP-4-dehydrorhamnose 3,5-epimerase (EC 5.1.3.13), encoded by ECDH10B_2188.
- NADPH + H+ + dTDP-4-dehydro-6-deoxy-L-mannose => NADP+ + dTDP-L-rhamnose in the cytosol. DTDP-4-dehydrorhamnose reductase (EC 1.1.1.133), encoded by ECDH10B_2190.
- UTP + H+ + D-Glucose 1-phosphate => Diphosphate + UDPglucose in the cytosol. UTP-glucose-1-phosphate uridylyltransferase (irreversible) (EC 2.7.7.64, 2.7.7.9), encoded by ECDH10B_1296.
- 2 NAD+ + UDPglucose + H2O => UDP-D-glucuronate + 3 H+ + 2 NADH in the cytosol. UDPglucose 6-dehydrogenase (EC 1.1.1.22), encoded by ECDH10B_2176.
- L-Glutamine + D-Fructose 6-phosphate => D-Glucosamine 6-phosphate + L-Glutamate in the cytosol. Glutamine-fructose-6-phosphate transaminase (EC 2.6.1.16), encoded by glmS.
- D-Glucosamine 1-phosphate <=> D-Glucosamine 6-phosphate in the cytosol. Phosphoglucosamine mutase (EC 5.4.2.10), encoded by ECDH10B_3350.
- D-Glutamate <=> L-Glutamate in the cytosol. Glutamate racemase (EC 5.1.1.3), encoded by ECDH10B_4156.
- 1D-myo-Inositol 1-phosphate + H2O => Phosphate + myo-Inositol in the cytosol. Myo-inositol 1-phosphatase (EC 3.1.3.25), encoded by ECDH10B_2700.
- Undecaprenyl diphosphate + H2O => Undecaprenyl phosphate + Phosphate + H+ in the cytosol. Undecaprenyl-diphosphatase, encoded by ECDH10B_0910 or ECDH10B_1395 or ECDH10B_3232.
- uridine 5''-diphospho-{beta}-4-deoxy-4-amino-L-arabinose + Undecaprenyl phosphate => UDP + undecaprenyl phosphate-4-amino-4-deoxy-L-arabinose in the cytosol. Undecaprenyl phosphate 4-amino-4-deoxy L-arabinose synthase, encoded by ECDH10B_2414.
- H2O + Undecaprenyl diphosphate => H+ + Phosphate + Undecaprenyl phosphate in the periplasm. Undecaprenyl-diphosphatase (periplasm), encoded by ECDH10B_1395 or ECDH10B_3232 or ECDH10B_0910.
- UDPgalactose => UDP-D-galacto-1,4-furanose in the cytosol. UDPgalactopyranose mutase (EC 5.4.99.9), encoded by ECDH10B_2186.
- GDP-4-dehydro-6-deoxy-D-mannose => GDP-4-oxo-L-fucose in the cytosol. GDP-4-dehydro-6-deoxy-D-mannose epimerase (EC 5), encoded by ECDH10B_2202.
- NADPH + GDP-4-oxo-L-fucose + H+ => GDP-L-fucose + NADP+ in the cytosol. GDP-4-oxo-L-fucose reductase (EC 1.1.1.271), encoded by ECDH10B_2202.
- GDP-D-mannose + H2O => D-Mannose + GDP + H+ in the cytosol. GDP-mannose mannosyl hydrolase, encoded by ECDH10B_2201.
- GDP-D-mannose + H2O => D-Mannose 1-phosphate + GMP + 2 H+ in the cytosol. GDP-mannose phyrophosphatase (EC 3.6.1.-, 3.6.1.21), encoded by ECDH10B_2632.
- D-Mannose 1-phosphate + GDP + H+ => GDP-D-mannose + Phosphate in the cytosol. Mannose-1-phosphate guanylyltransferase (GDP) (EC 2.7.7.22), encoded by ECDH10B_2199.
- GDP-D-mannose => GDP-4-dehydro-6-deoxy-D-mannose + H2O in the cytosol. GDP-D-mannose dehydratase (EC 4.2.1.47), encoded by ECDH10B_2203.

Genes: ECDH10B_1024, ECDH10B_0160, ECDH10B_1165, ECDH10B_2485, ECDH10B_1167, ECDH10B_3006, ECDH10B_1166, ECDH10B_3982, ECDH10B_3973, ECDH10B_3984, ECDH10B_0338, ECDH10B_0074, ECDH10B_1405, ECDH10B_2605, ECDH10B_2606, ECDH10B_0360, ECDH10B_0408, ECDH10B_1943, ECDH10B_1837, ECDH10B_3917, ECDH10B_2189, ECDH10B_3978, ECDH10B_1296, ECDH10B_2202, ECDH10B_2201, ECDH10B_2632, glmS, ECDH10B_4156, ECDH10B_2203, ECDH10B_2199, ECDH10B_2700, ECDH10B_0069, ECDH10B_3350, ECDH10B_3979, ECDH10B_3980, ECDH10B_2188, ECDH10B_2190, ECDH10B_3977, ECDH10B_2191, ECDH10B_0067, ECDH10B_3976, ECDH10B_3975, murA, ECDH10B_0072, ECDH10B_0070, ECDH10B_0073, ECDH10B_4161, ECDH10B_0910, ECDH10B_1395, ECDH10B_3232, ECDH10B_2186, ECDH10B_2176, ECDH10B_0068, ECDH10B_2414